Cardiolipin Biosynthesis CL(14:0/15:0/i-16:0/17:0) (SMP0273963)

Organism: Mus musculus
Category: Metabolite Pathway / Metabolic

Summary:
Cardiolipin (CL) is an important component of the inner mitochondrial membrane where it constitutes about 20% of the total lipid composition. It is essential for the optimal function of numerous enzymes that are involved in mitochondrial energy metabolism (Wikipedia). Cardiolipin biosynthesis occurs mainly in the mitochondria, but there also exists an alternative synthesis route for CDP-diacylglycerol that takes place in the endoplasmic reticulum. This second route may supplement this pathway. All membrane-localized enzymes are coloured dark green in the image. First, dihydroxyacetone phosphate (or glycerone phosphate) from glycolysis is used by the cytosolic enzyme glycerol-3-phosphate dehydrogenase [NAD(+)] to synthesize sn-glycerol 3-phosphate. Second, the mitochondrial outer membrane enzyme glycerol-3-phosphate acyltransferase esterifies an acyl-group to the sn-1 position of sn-glycerol 3-phosphate to form 1-acyl-sn-glycerol 3-phosphate (lysophosphatidic acid or LPA). Third, the enzyme 1-acyl-sn-glycerol-3-phosphate acyltransferase converts LPA into phosphatidic acid (PA or 1,2-diacyl-sn-glycerol 3-phosphate) by esterifying an acyl-group to the sn-2 position of the glycerol backbone. PA is then transferred to the inner mitochondrial membrane to continue cardiolipin synthesis. Fourth, magnesium-dependent phosphatidate cytidylyltransferase catalyzes the conversion of PA into CDP-diacylglycerol. Fifth, CDP-diacylglycerol--glycerol-3-phosphate 3-phosphatidyltransferase synthesizes phosphatidylglycerophosphate (PGP). Sixth, phosphatidylglycerophosphatase and protein-tyrosine phosphatase dephosphorylates PGP to form phosphatidylglycerol (PG). Last, cardiolipin synthase catalyzes the synthesis of cardiolipin by transferring a phosphatidyl group from a second CDP-diacylglycerol to PG. It requires a divalent metal cation cofactor.

References:
PMID 3027100, PMID 3755721, PMID 3015943, PMID 1721057, PMID 16682971, PMID 16141072